Cardiolipin Biosynthesis CL(i-12:0/i-20:0/a-13:0/i-17:0) (SMP0053676, PW054584)

Organism: Homo sapiens
Category: Disease

Steps
1. NADH + Dihydroxyacetone phosphate + Hydrogen Ion => NAD + Glycerol 3-phosphate; catalyst: Glycerol-3-phosphate dehydrogenase [NAD(+)], cytoplasmic (GPD1)
2. Isododecanoyl-CoA + Glycerol 3-phosphate => Coenzyme A + LPA(i-12:0/0:0); catalyst: Glycerol-3-phosphate acyltransferase 1, mitochondrial (GPAM)
3. LPA(i-12:0/0:0) + Isoeicosanoyl-CoA => Coenzyme A + PA(i-12:0/i-20:0); catalyst: 1-acyl-sn-glycerol-3-phosphate acyltransferase epsilon (AGPAT5)
4. Cytidine triphosphate + PA(i-12:0/i-20:0) => CDP-DG(i-12:0/i-20:0) + Pyrophosphate; catalyst: Phosphatidate cytidylyltransferase 2 (CDS2); EC 2.7.7.41
5. CDP-DG(i-12:0/i-20:0) + Glycerol 3-phosphate => Cytidine monophosphate + PGP(i-12:0/i-20:0); catalyst: CDP-diacylglycerol--glycerol-3-phosphate 3-phosphatidyltransferase, mitochondrial (PGS1); EC 2.7.8.5
6. Water + PGP(i-12:0/i-20:0) => Phosphate + PG(i-12:0/i-20:0); catalyst: Phosphatidylglycerophosphatase and protein-tyrosine phosphatase 1 (PTPMT1)
7. CDP-DG(a-13:0/i-17:0) + PG(i-12:0/i-20:0) => Cytidine monophosphate + CL(i-12:0/i-20:0/a-13:0/i-17:0); catalyst: Cardiolipin synthase (CRLS1)

Linked pathways
Glycolysis via Dihydroxyacetone phosphate

Proteins
Phosphatidate cytidylyltransferase 2 (CDS2, O95674); Cardiolipin synthase (CRLS1, Q9UJA2); CDP-diacylglycerol--glycerol-3-phosphate 3-phosphatidyltransferase, mitochondrial (PGS1, Q32NB8); Glycerol-3-phosphate acyltransferase 1, mitochondrial (GPAM, Q9HCL2); Glycerol-3-phosphate dehydrogenase [NAD(+)], cytoplasmic (GPD1, P21695); Phosphatidylglycerophosphatase and protein-tyrosine phosphatase 1 (PTPMT1, Q8WUK0); 1-acyl-sn-glycerol-3-phosphate acyltransferase epsilon (AGPAT5, Q9NUQ2)

Metabolites
CDP-DG(a-13:0/i-17:0); CDP-DG(i-12:0/i-20:0); CL(i-12:0/i-20:0/a-13:0/i-17:0); Coenzyme A; Cytidine monophosphate; Cytidine triphosphate; Dihydroxyacetone phosphate; Glycerol 3-phosphate; Hydrogen Ion; Isododecanoyl-CoA; Isoeicosanoyl-CoA; LPA(i-12:0/0:0); NAD; NADH; PA(i-12:0/i-20:0); PG(i-12:0/i-20:0); PGP(i-12:0/i-20:0); Phosphate; Pyrophosphate; Water

Summary
Cardiolipin (CL) is an important component of the inner mitochondrial membrane where it constitutes about 20% of the total lipid composition. It is essential for the optimal function of numerous enzymes that are involved in mitochondrial energy metabolism. (Wikipedia) Cardiolipin biosynthesis occurs mainly in the mitochondria, but there also exists an alternative synthesis route for CDP-diacylglycerol that takes place in the endoplasmic reticulum. This second route may supplement this pathway. All membrane-localized enzymes are coloured dark green in the image. First, dihydroxyacetone phosphate (or glycerone phosphate) from glycolysis is used by the cytosolic enzyme glycerol-3-phosphate dehydrogenase [NAD(+)] to synthesize sn-glycerol 3-phosphate. Second, the mitochondrial outer membrane enzyme glycerol-3-phosphate acyltransferase esterifies an acyl-group to the sn-1 position of sn-glycerol 3-phosphate to form 1-acyl-sn-glycerol 3-phosphate (lysophosphatidic acid or LPA). Third, the enzyme 1-acyl-sn-glycerol-3-phosphate acyltransferase converts LPA into phosphatidic acid (PA or 1,2-diacyl-sn-glycerol 3-phosphate) by esterifying an acyl-group to the sn-2 position of the glycerol backbone. PA is then transferred to the inner mitochondrial membrane to continue cardiolipin synthesis. Fourth, magnesium-dependent phosphatidate cytidylyltransferase catalyzes the conversion of PA into CDP-diacylglycerol. Fifth, CDP-diacylglycerol--glycerol-3-phosphate 3-phosphatidyltransferase synthesizes phosphatidylglycerophosphate (PGP). Sixth, phosphatidylglycerophosphatase and protein-tyrosine phosphatase dephosphorylates PGP to form phosphatidylglycerol (PG). Last, cardiolipin synthase catalyzes the synthesis of cardiolipin by transferring a phosphatidyl group from a second CDP-diacylglycerol to PG. It requires a divalent metal cation cofactor. Newly synthesized cardiolipins undergo remodeling, a process carried out by the enzyme tafazzin. A mutated tafazzin gene disrupts this post-synthetic remodeling and causes Barth syndrome (BTHS), an X-linked human disease (PMID: 16973164). BTHS patients seem to lack acyl specificity and consequently, many potential cardiolipin species can exist (PMID: 16226238).

References
PMID 16678169, PMID 21173190, PMID 22409430, PMID 18238778, PMID 16460752, PMID 24549054, PMID 7772607, PMID 14702039, PMID 17974005